One subsystem of Lactobacillus casei W56 (Tjmoutinho/Lactobacillus), a genome-scale metabolic model of Lacticaseibacillus casei W56: 4 reactions and 2 genes.
The model file names no subsystems; reactions are grouped by the subsystem or pathway that their identifiers have in BiGG, VMH, KEGG or MetaCyc, so a group may be only a fragment of its pathway.

reaction | equation | compartment | EC | gene rule | PMID
rxn04779 | H2O + H+ + Cyromazine <-> NH3 + N-Cyclopropylammeline | cytosol | 3.5.4.- | 1215914_._3_._peg_._1733 | -
rxn04780 | H2O + H+ + N-Cyclopropylammeline <-> NH3 + N-Cyclopropylammelide | cytosol | 3.5.4.- | 1215914_._3_._peg_._1733 | -
rxn04781 | H2O + H+ + N-Cyclopropylammelide <-> Cyanuric acid + Cyclopropylamine | cytosol | 3.5.4.- | 1215914_._3_._peg_._1733 | -
biuret amidohydrolase | H2O + Biuret <-> NH3 + Allophanate | cytosol | 3.5.1.84 | 1215914_._3_._peg_._1554 | -

Genes: 1215914_._3_._peg_._1733, 1215914_._3_._peg_._1554

Subsystem: Atrazine degradation